Glycine, serine and threonine metabolism in Corynebacterium stationis
Subsystem of KBase model GCF_001941345.1, a genome-scale metabolic model of Corynebacterium stationis. It holds 24 reactions and 30 genes.
The model file names no subsystems; reactions are grouped by the subsystem or pathway that their identifiers have in BiGG, VMH, KEGG or MetaCyc, so a group may be only a fragment of its pathway.

- ATP + L-Aspartate ⇌ ADP + 4-Phospho-L-aspartate in the cytosol. ATP:L-aspartate 4-phosphotransferase (EC 2.7.2.4), encoded by CSTAT_RS01480.
- NADPH + H+ + 4-Phospho-L-aspartate → NADP + Phosphate + L-Aspartate4-semialdehyde in the cytosol. L-Aspartate-4-semialdehyde:NADP+ oxidoreductase (phosphorylating) (EC 1.2.1.11), encoded by CSTAT_RS01485.
- NAD + L-Homoserine ⇌ NADH + H+ + L-Aspartate4-semialdehyde in the cytosol. L-Homoserine:NAD+ oxidoreductase (EC 1.1.1.3), encoded by CSTAT_RS08005.
- NADP + L-Homoserine ⇌ NADPH + H+ + L-Aspartate4-semialdehyde in the cytosol. L-Homoserine:NADP+ oxidoreductase (EC 1.1.1.3), encoded by CSTAT_RS08005.
- ATP + Glycerate ⇌ ADP + H+ + 3-Phosphoglycerate in the cytosol. ATP:(R)-glycerate 3-phosphotransferase (EC 2.7.1.31), encoded by CSTAT_RS05095 and CSTAT_RS00850.
- NAD + 3-Phosphoglycerate ⇌ NADH + H+ + 3-Phosphonooxypyruvate in the cytosol. 3-Phospho-D-glycerate:NAD+ 2-oxidoreductase (EC 1.1.1.95), encoded by CSTAT_RS10085 and serA [CSTAT_RS07570] and CSTAT_RS09640.
- 2-Oxoglutarate + phosphoserine ⇌ L-Glutamate + 3-Phosphonooxypyruvate in the cytosol. 3-Phosphoserine:2-oxoglutarate aminotransferase (EC 2.6.1.52), encoded by serC [CSTAT_RS09370].
- H2O + O2 + Sarcosine → H2O2 + Glycine + Formaldehyde in the cytosol. Sarcosine:oxygen oxidoreductase (demethylating) (EC 1.5.3.1), encoded by CSTAT_RS03645.
- H2O + Glycine + 5-10-Methylenetetrahydrofolate ⇌ L-Serine + Tetrahydrofolate in the cytosol. 5,10-Methylenetetrahydrofolate:glycine hydroxymethyltransferase (EC 2.1.2.1), encoded by glyA [CSTAT_RS08750].
- L-Serine → NH3 + Pyruvate in the cytosol. L-serine ammonia-lyase (EC 4.2.1.13, 4.3.1.17, 4.3.1.19), encoded by CSTAT_RS06115.
- L-Serine + Indoleglycerol phosphate → H2O + L-Tryptophan + Glyceraldehyde3-phosphate in the cytosol. L-serine hydro-lyase [adding 1-C-(indol-3-yl)glycerol 3-phosphate; L-tryptophan and glyceraldehyde-3-phosphate-forming] (EC 4.2.1.20), encoded by trpA [CSTAT_RS12825] and trpB [CSTAT_RS12820].
- Tetrahydrofolate + S-Aminomethyldihydrolipoylprotein → NH3 + 5-10-Methylenetetrahydrofolate + Dihydrolipolprotein in the cytosol. S-aminomethyldihydrolipoylprotein:(6S)-tetrahydrofolate aminomethyltransferase (ammonia-forming) (EC 2.1.2.10), encoded by gcvT [CSTAT_RS04605] and gcvH [CSTAT_RS04590].
- NAD + Dihydrolipolprotein ⇌ NADH + H+ + Lipoylprotein in the cytosol. dihydrolipoylprotein:NAD+ oxidoreductase (EC 1.8.1.4), encoded by (CSTAT_RS03010 and lpdA [CSTAT_RS01770]) or (gcvP [CSTAT_RS04610] and gcvH [CSTAT_RS04590]) or gcvH [CSTAT_RS04590].
- Glycine + H+ + Lipoylprotein → CO2 + S-Aminomethyldihydrolipoylprotein in the cytosol. glycine:lipoylprotein oxidoreductase (decarboxylating and acceptor-aminomethylating) (EC 1.4.4.2), encoded by gcvP [CSTAT_RS04610].
- H2O + O2 + Glycine → NH3 + H2O2 + Glyoxalate in the cytosol. glycine:oxygen oxidoreductase (deaminating) (EC 1.4.3.19, 1.4.3.2, 1.4.3.3), encoded by thiO [CSTAT_RS04385].
- L-Threonine ⇌ Glycine + Acetaldehyde in the cytosol. L-threonine acetaldehyde-lyase (glycine-forming) (EC 4.1.2.5), encoded by CSTAT_RS00520.
- ATP + L-Homoserine ⇌ ADP + H+ + O-Phospho-L-homoserine in the cytosol. ATP:L-homoserine O-phosphotransferase (EC 2.7.1.39), encoded by thrB [CSTAT_RS08000].
- H2O + O-Phospho-L-homoserine → Phosphate + L-Threonine in the cytosol. O-phospho-L-homoserine phosphate-lyase (adding water;L-threonine-forming) (EC 4.2.3.1, 4.2.99.2), encoded by thrC [CSTAT_RS04535].
- L-Threonine → NH3 + 2-Oxobutyrate in the cytosol. L-threonine ammonia-lyase (2-oxobutanoate-forming) (EC 4.3.1.19), encoded by ilvA [CSTAT_RS04945].
- H2O + phosphoserine → Phosphate + L-Serine in the cytosol. O-phospho-L-serine phosphohydrolase (EC 3.1.3.3), encoded by CSTAT_RS01625 and CSTAT_RS01940 and serB [CSTAT_RS10670].
- H2O + Cystathionine → NH3 + L-Cysteine + 2-Oxobutyrate in the cytosol. L-cystathionine cysteine-lyase (deaminating; 2-oxobutanoate-forming) (EC 4.4.1.1), encoded by CSTAT_RS10230.
- NAD + Choline ⇌ NADH + H+ + Betaine aldehyde in the cytosol. choline dehydrogenase (EC 1.1.1.1), encoded by CSTAT_RS12550.
- H2O + NAD + Betaine aldehyde → NADH + 2 H+ + BET in the cytosol. p-cumic alcohol:NAD+ oxidoreductase (EC 1.2.1.8), encoded by CSTAT_RS03085.
- H2O + NADP + Betaine aldehyde → NADPH + 2 H+ + BET in the cytosol. p-Cumic alcohol:NADP+ oxidoreductase (EC 1.2.1.8), encoded by CSTAT_RS03085.

Genes: CSTAT_RS03085, CSTAT_RS06115, CSTAT_RS03010, lpdA, gcvP, gcvH, CSTAT_RS01480, CSTAT_RS05095, CSTAT_RS00850, glyA, thiO, CSTAT_RS03645, CSTAT_RS08005, CSTAT_RS01485, ilvA, thrB, CSTAT_RS01625, CSTAT_RS01940, serB, thrC, CSTAT_RS10085, serA, CSTAT_RS09640, gcvT, CSTAT_RS10230, CSTAT_RS00520, CSTAT_RS12550, trpA, trpB, serC